Cardiolipin Biosynthesis CL(18:1(9Z)/18:4(6Z,9Z,12Z,15Z)/18:1(9Z)/22:5(4Z,7Z,10Z,13Z,16Z)) (SMP0653462)

Organism: Rattus norvegicus
Category: Metabolite Pathway / Metabolic

Summary:
Cardiolipin (CL) is an important component of the inner mitochondrial membrane where it constitutes about 20% of the total lipid composition. It is essential for the optimal function of numerous enzymes that are involved in mitochondrial energy metabolism (Wikipedia). Cardiolipin biosynthesis occurs mainly in the mitochondria, but there also exists an alternative synthesis route for CDP-diacylglycerol that takes place in the endoplasmic reticulum. This second route may supplement this pathway. All membrane-localized enzymes are coloured dark green in the image. First, dihydroxyacetone phosphate (or glycerone phosphate) from glycolysis is used by the cytosolic enzyme glycerol-3-phosphate dehydrogenase [NAD(+)] to synthesize sn-glycerol 3-phosphate. Second, the mitochondrial outer membrane enzyme glycerol-3-phosphate acyltransferase esterifies an acyl-group to the sn-1 position of sn-glycerol 3-phosphate to form 1-acyl-sn-glycerol 3-phosphate (lysophosphatidic acid or LPA). Third, the enzyme 1-acyl-sn-glycerol-3-phosphate acyltransferase converts LPA into phosphatidic acid (PA or 1,2-diacyl-sn-glycerol 3-phosphate) by esterifying an acyl-group to the sn-2 position of the glycerol backbone. PA is then transferred to the inner mitochondrial membrane to continue cardiolipin synthesis. Fourth, magnesium-dependent phosphatidate cytidylyltransferase catalyzes the conversion of PA into CDP-diacylglycerol. Fifth, CDP-diacylglycerol--glycerol-3-phosphate 3-phosphatidyltransferase synthesizes phosphatidylglycerophosphate (PGP). Sixth, phosphatidylglycerophosphatase and protein-tyrosine phosphatase dephosphorylates PGP to form phosphatidylglycerol (PG). Last, cardiolipin synthase catalyzes the synthesis of cardiolipin by transferring a phosphatidyl group from a second CDP-diacylglycerol to PG. It requires a divalent metal cation cofactor.

References:
PMID 15057822, PMID 22673903, PMID 15489334, PMID 15632090